462367.0 (lanl/friendlyNets): Starch and sucrose metabolism
Organism: Flavisolibacter ginsengisoli
12 reactions and 17 genes.
The model file names no subsystems; reactions are grouped by the subsystem or pathway that their identifiers have in BiGG, VMH, KEGG or MetaCyc, so a group may be only a fragment of its pathway.

1. ATP:alpha-D-glucose-1-phosphate adenylyltransferase (rxn00695_c0), EC 2.7.7.27
   ATP + Glucose-1-phosphate -> ADPglucose + PPi  (cytosol)
   Genes: SHE90057.1

2. Trehalose-6-phosphate phosphohydrolase (rxn02004_c0), EC 3.1.3.12
   Trehalose 6-phosphate + H2O -> Phosphate + TRHL  (cytosol)
   Genes: SHE82002.1 or SHE91172.1

3. Maltose alpha-D-glucosylmutase (rxn01134_c0), EC 5.4.99.16
   Maltose <-> TRHL  (cytosol)
   Genes: SHE29369.1

4. alpha,alpha-Trehalose glucohydrolase (rxn00007_c0), EC 3.2.1.28
   H2O + TRHL <-> 2 D-Glucose  (cytosol)
   Genes: SHF13826.1

5. Amylomaltase (maltotetraose) (rxn08127_c0), EC 2.4.1.25, 2.4.1.8, 3.2.1.20
   Maltose + Maltotetraose <-> D-Glucose + Maltopentaose  (cytosol)
   Genes: SHE88237.1

6. Maltose:phosphate 1-beta-D-glucosyltransferase (rxn01132_c0), EC 2.4.1.8
   Phosphate + Maltose <-> beta-D-Glucose 1-phosphate + D-Glucose  (cytosol)
   Genes: SHF41591.1

7. Amylomaltase (maltopentaose) (rxn08128_c0), EC 2.4.1.25, 2.4.1.8, 3.2.1.20
   Maltose + Maltopentaose <-> Maltohexaose + D-Glucose  (cytosol)
   Genes: SHE88237.1

8. Amylomaltase (maltotriose) (rxn08126_c0), EC 2.4.1.25, 2.4.1.8, 3.2.1.20
   Maltose + Amylotriose <-> D-Glucose + Maltotetraose  (cytosol)
   Genes: SHE88237.1

9. Maltodextrin glucosidase (maltotriose) (rxn05746_c0), EC 2.4.1.8, 3.2.1.20
   H2O + Amylotriose <-> D-Glucose + Maltose  (cytosol)
   Genes: SHE51169.1 or SHE28381.1 or SHF25732.1

10. maltose glucohydrolase (rxn00022_c0), EC 3.2.1.20
   Maltose + H2O -> 2 D-Glucose  (cytosol)
   Genes: SHE32377.1 or SHE51169.1 or SHE28381.1 or SHF25732.1

11. beta-D-Glucose 1-phosphate 1,6-phosphomutase (rxn01967_c0), EC 5.4.2.6
   beta-D-Glucose 1-phosphate <-> beta-D-Glucose 6-phosphate  (cytosol)
   Genes: SHE38733.1

12. cellobiose glucohydrolase (rxn00222_c0), EC 3.2.1.21, 3.2.1.74
   CELB + H2O -> 2 D-Glucose  (cytosol)
   Genes: SHF74894.1 or SHF45508.1 or SHF29461.1 or SHE32162.1 or SHE31711.1

Genes: SHE32377.1, SHE51169.1, SHE28381.1, SHF25732.1, SHE88237.1, SHE29369.1, SHE90057.1, SHF41591.1, SHE82002.1, SHE91172.1, SHE38733.1, SHF74894.1, SHF45508.1, SHF29461.1, SHE32162.1, SHE31711.1, SHF13826.1